Gut microbiome atlas model msp_1084: Fatty acid biosynthesis
Organism: [Eubacterium] sp. ER2 (metagenomic species pangenome msp_1084)
22 reactions.
The model file names no subsystems; reactions are grouped by the subsystem or pathway that their identifiers have in BiGG, VMH, KEGG or MetaCyc, so a group may be only a fragment of its pathway.

reaction | equation | compartment | EC | gene rule | PMID
rxn00533: Acetyl-CoA:carbon-dioxide ligase (ADP-forming) | ATP + Acetyl-CoA + H2CO3 ⇌ ADP + Phosphate + H+ + Malonyl-CoA | cytosol | 6.4.1.2 | - | -
rxn05465: malonyl-ACP:[acyl-carrier-protein] transferase | Malonyl-CoA + ACP ⇌ CoA + Malonyl-acyl-carrierprotein- | cytosol | 2.3.1.0, 2.3.1.39, 2.3.1.85, 2.3.1.86 | - | -
rxn00947: Palmitate:CoA ligase (AMP-forming) | ATP + CoA + H+ + Palmitate → PPi + AMP + Palmitoyl-CoA | cytosol | 6.2.1.3 | - | -
rxn05329: (3R)-3-Hydroxybutanoyl-[acyl-carrier-protein] hydro-lyase | (R)-3-Hydroxybutanoyl-[acyl-carrier protein] ⇌ H2O + But-2-enoyl-[acyl-carrier protein] | cytosol | 4.2.1.58 | - | -
rxn05336: (3R)-3-Hydroxypalmitoyl-[acyl-carrier-protein]:NADP+ oxidoreductase | NADPH + H+ + 3-oxohexadecanoyl-acp → NADP + R-3-hydroxypalmitoyl-acyl-carrierprotein- | cytosol | 1.1.1.100, 2.3.1.85, 2.3.1.86 | - | -
rxn05332: (3R)-3-Hydroxypalmitoyl-[acyl-carrier-protein] hydro-lyase | R-3-hydroxypalmitoyl-acyl-carrierprotein- ⇌ H2O + (2E)-Hexadecenoyl-[acp] | cytosol | 2.3.1.85, 2.3.1.86, 4.2.1.61 | - | -
rxn05337: (3R)-3-Hydroxyhexanoyl-[acyl-carrier-protein]:NADP+ oxidoreductase | NADPH + H+ + 3-Oxohexanoyl-[acp] → NADP + D-3-Hydroxyhexanoyl-[acp] | cytosol | 1.1.1.100, 2.3.1.85, 2.3.1.86 | - | -
rxn05330: (3R)-3-Hydroxybutanoyl-[acyl-carrier-protein] hydro-lyase | D-3-Hydroxyhexanoyl-[acp] ⇌ H2O + (2E)-Hexenoyl-[acp] | cytosol | 2.3.1.85, 2.3.1.86, 4.2.1.58 | - | -
rxn05338: (3R)-3-Hydroxydecanoyl-[acyl-carrier-protein]:NADP+ oxidoreductase | NADPH + H+ + 3-oxodecanoyl-acp → NADP + (R)-3-Hydroxydecanoyl-[acyl-carrier protein] | cytosol | 1.1.1.100, 2.3.1.85, 2.3.1.86 | - | -
rxn05333: (3R)-3-Hydroxybutanoyl-[acyl-carrier-protein] hydro-lyase | (R)-3-Hydroxydecanoyl-[acyl-carrier protein] ⇌ H2O + (2E)-Decenoyl-[acp] | cytosol | 2.3.1.85, 2.3.1.86, 4.2.1.58, 4.2.1.60, 4.2.1.61 | - | -
rxn05339: (3R)-3-Hydroxybutanoyl-[acyl-carrier protein]:NADP+ oxidoreductase | NADP + (R)-3-Hydroxybutanoyl-[acyl-carrier protein] ⇌ NADPH + H+ + Acetoacetyl-ACP | cytosol | 1.1.1.100, 2.3.1.85, 2.3.1.86 | - | -
rxn05340: (3R)-3-Hydroxydodecanoyl-[acyl-carrier-protein]:NADP+ oxidoreductase | NADPH + H+ + 3-oxododecanoyl-acp → NADP + D-3-Hydroxydodecanoyl-[acp] | cytosol | 1.1.1.100, 2.3.1.85, 2.3.1.86 | - | -
rxn05331: (3R)-3-Hydroxybutanoyl-[acyl-carrier-protein] hydro-lyase | D-3-Hydroxydodecanoyl-[acp] ⇌ H2O + (2E)-Dodecenoyl-[acp] | cytosol | 2.3.1.85, 2.3.1.86, 4.2.1.58, 4.2.1.60, 4.2.1.61 | - | -
rxn05341: (3R)-3-Hydroxyoctanoyl-[acyl-carrier-protein]:NADP+ oxidoreductase | NADPH + H+ + 3-oxooctanoyl-acp → NADP + (R)-3-Hydroxyoctanoyl-[acyl-carrier protein] | cytosol | 1.1.1.100, 2.3.1.85, 2.3.1.86 | - | -
rxn05334: (3R)-3-Hydroxybutanoyl-[acyl-carrier-protein] hydro-lyase | (R)-3-Hydroxyoctanoyl-[acyl-carrier protein] ⇌ H2O + (2E)-Octenoyl-[acp] | cytosol | 2.3.1.85, 2.3.1.86, 4.2.1.58, 4.2.1.59, 4.2.1.61 | - | -
rxn05342: (3R)-3-Hydroxytetradecanoyl-[acyl-carrier-protein]:NADP+ | NADPH + H+ + 3-oxotetradecanoyl-acp → NADP + HMA | cytosol | 1.1.1.100, 2.3.1.85, 2.3.1.86 | - | -
rxn05335: (3R)-3-Hydroxypalmitoyl-[acyl-carrier-protein] hydro-lyase | HMA ⇌ H2O + (2E)-Tetradecenoyl-[acp] | cytosol | 2.3.1.85, 2.3.1.86, 4.2.1.61 | - | -
rxn06556: Dodecanoyl-[acyl-carrier-protein] hydrolase | H2O + Dodecanoyl-ACP → H+ + ddca + ACP | cytosol | 3.1.2.21, 3.1.2.14 | - | -
rxn07577: 3oxoacyl-acp reductase (c18:0) | NADPH + H+ + 3-Oxostearoyl-[acp] → NADP + 3-Hydroxystearoyl-[acp] | cytosol | 1.1.1.100 | - | -
rxn07578: 3hydroxyacyl-acp dehydratase (c18:0) | H2O + (2E)-Octadecenoyl-[acp] → 3-Hydroxystearoyl-[acp] | cytosol | 4.2.1.- | - | -
rxn08433: fatty-acyl-ACP hydrolase | H2O + Decanoyl-ACP → H+ + Decanoate + ACP | cytosol | 3.1.2.14, 3.1.2.- | - | -
rxn08438: fatty-acyl-ACP hydrolase | H2O + Octanoyl-ACP → H+ + octanoate + ACP | cytosol | 3.1.2.14, 3.1.2.- | - | -